One subsystem of 1752-0509-4-140-s5 (pvilaca/metabolicmodels), a genome-scale metabolic model of Mus musculus: 6 reactions and 13 genes.

1. Cis-2-Methyl-5-isopropylhexa-2,5-dienoyl-CoA hydro-lyase (m), EC 4.2.1.17
   Cis-2-Methyl-5-isopropylhexa-2,5-dienoyl-CoA + H2O ⇌ 3-Hydroxy-2,6-dimethyl-5-methylene-heptanoyl-CoA  (mitochondrion)
   Genes: (Hadha) and (Hadhb) or (Auh)

2. Trans-2-Methyl-5-isopropylhexa-2,5-dienoyl-CoA hydro-lyase (m), EC 4.2.1.17
   H2O + Trans-2-Methyl-5-isopropylhexa-2,5-dienoyl-CoA ⇌ 3-Hydroxy-2,6-dimethyl-5-methylene-heptanoyl-CoA  (mitochondrion)
   Genes: (Auh) or (Hadha) and (Hadhb)

3. Cis-2-Methyl-5-isopropylhexa-2,5-dienoyl-CoA hydro-lyase (x), EC 4.2.1.17
   Cis-2-Methyl-5-isopropylhexa-2,5-dienoyl-CoA + H2O ⇌ 3-Hydroxy-2,6-dimethyl-5-methylene-heptanoyl-CoA  (peroxisome)
   Genes: (Ech1) or (Ehhadh)

4. Trans-2-Methyl-5-isopropylhexa-2,5-dienoyl-CoA hydro-lyase (x), EC 4.2.1.17
   H2O + Trans-2-Methyl-5-isopropylhexa-2,5-dienoyl-CoA ⇌ 3-Hydroxy-2,6-dimethyl-5-methylene-heptanoyl-CoA  (peroxisome)
   Genes: (Ech1) or (Ehhadh)

5. Perillyl aldehyde:NAD+ oxidoreductase, EC 1.2.1.3
   H2O + Nicotinamide adenine dinucleotide + Perillyl aldehyde → 2 H+ + Nicotinamide adenine dinucleotide - reduced + Perillic acid  (cytosol)
   Genes: (Aldh1a2) or (Aldh7a1) or (Aldh1a1) or (Aldh3a2) or (Aldh1a2) or (Aldh9a1) or (Aldh1a2)

6. Perillyl aldehyde:NAD+ oxidoreductase (m), EC 1.2.1.3
   H2O + Nicotinamide adenine dinucleotide + Perillyl aldehyde → 2 H+ + Nicotinamide adenine dinucleotide - reduced + Perillic acid  (mitochondrion)
   Genes: (Aldh4a1) or (Aldh2) or (Aldh4a1) or (Aldh1b1)

Genes: Hadha, Hadhb, Auh, Ech1, Ehhadh, Aldh1a2, Aldh7a1, Aldh1a1, Aldh3a2, Aldh9a1, Aldh4a1, Aldh2, Aldh1b1

Subsystem: Limonene and pinene degradation